AGORA2 Escherichia coli KTE131: Glutathione metabolism
Organism: Escherichia coli KTE131
12 reactions and 23 genes.

- L-cysteinylglycine + H2O -> L-cysteine + Glycine in the cytosol. Alanyl Aminopeptidase (Cys-Gly) (EC 3.4.11.1, 3.4.11.2, 3.4.11.23, 3.4.13.-, 3.4.13.18), encoded by (WIU_RS21940 or WP_001018194.1) or WIU_RS01560 or WIU_RS11045 or WIU_RS18235 or WIU_RS21505 or WIU_RS18740 or (WP_000133524.1 or WIU_RS10455) or (WIU_RS00805 or WIU_RS18740).
- ATP + L-cysteine + L-glutamate -> ADP + gamma-L-Glutamyl-L-cysteine + H+ + phosphate in the cytosol. Gamma-Glutamylcysteine Synthetase (EC 6.3.2.2), encoded by WIU_RS09870 or WP_000611804.1 or WP_001130668.1.
- ATP + gamma-L-Glutamyl-L-cysteine + Glycine -> ADP + Reduced glutathione + H+ + phosphate in the cytosol. Glutathione Synthetase (EC 6.3.2.3), encoded by WP_000593259.1 or WIU_RS08490.
- 15(S)-HPETE(1-) + 2 Reduced glutathione <-> Oxidized glutathione + H2O + (15S)-15-Hydroxy-5,8,11-cis-13-trans-eicosatetraenoate in the cytosol. Glutathione: 15-HPETE oxidoreductase, encoded by WIU_RS14830 or WP_001154199.1.
- 2 Reduced glutathione + NADP+ <-> Oxidized glutathione + H+ + NADPH in the cytosol. glutathione disulfide reductase (EC 1.8.1.7), encoded by WIU_RS05620.
- 2 Reduced glutathione + Hydrogen peroxide -> Oxidized glutathione + 2 H2O in the cytosol. Glutathione Peroxidase (EC 1.11.1.9), encoded by (WP_001154199.1 or WIU_RS14830) or (WP_001154199.1 or WIU_RS14830).
- (gamma-Glutamylcysteine)n-glycine + Reduced glutathione <-> [Glu(-Cys)]n+1-Gly + Glycine in the cytosol. Glutathione:poly(4-glutamyl-cysteinyl)glycine 4-glutamylcysteinyltransferase, encoded by WP_000595131.1.
- 5-oxoprolinate + ATP + 2 H2O -> ADP + L-glutamate + H+ + phosphate in the cytosol. 5-Oxoproline Amidohydrolase (ATP-Hydrolysing) (Ir) (EC 3.5.2.9), encoded by WP_000105562.1 or WIU_RS08535.
- L-3-Cyanoalanine + L-glutamate + H+ <-> gamma-Glutamyl-beta-cyanoalanine + H2O in the cytosol. (5-Glutamyl)-peptide:amino-acid 5-glutamyltransferase (EC 2.3.2.2), encoded by WIU_RS05855.
- L-3-Cyanoalanine + L-glutamate + 2 H+ -> gamma-Glutamyl-3-aminopropiononitrile + CO2 + H2O in the cytosol. (5-Glutamyl)-peptide:amino-acid 5-glutamyltransferase (EC 2.3.2.2), encoded by WIU_RS05855.
- L-cysteinylglycine + L-glutamate -> Reduced glutathione + H2O in the cytosol. Gamma-glutamyltransferase (EC 2.3.2.2), encoded by WIU_RS05855.
- N1,N8-Bis(glutathionyl)spermidine + Hydroperoxide <-> H2O + ROH + Trypanothione disulfide in the cytosol. trypanothione:hydroperoxide oxidoreductase, encoded by WP_001068682.1.

Genes: WIU_RS05855, WIU_RS21940, WP_001018194.1, WIU_RS01560, WIU_RS11045, WIU_RS18235, WIU_RS21505, WIU_RS18740, WP_000133524.1, WIU_RS10455, WIU_RS00805, WIU_RS09870, WP_000611804.1, WP_001130668.1, WIU_RS14830, WP_001154199.1, WIU_RS05620, WP_000593259.1, WIU_RS08490, WP_000105562.1, WIU_RS08535, WP_000595131.1, WP_001068682.1